AGORA2 Gea obscuriglobus UQM 2246: Lysine metabolism
Organism: Gea obscuriglobus UQM 2246
5 reactions and 4 genes.
Reactions are grouped by the subsystem they have in other AGORA2 strains.

- Water + N6-Acetyl-LL-2,6-diaminoheptanedioate <=> LL-2,6-Diaminoheptanedioate + Acetate in the cytoplasm. N-acetyl-L,L-diaminopimelate deacetylase (EC 3.5.1.47), encoded by GEMOB_RS17165.
- LL-2,6-Diaminoheptanedioate <=> meso-2,6-Diaminoheptanedioate in the cytoplasm. diaminopimelate epimerase (EC 5.1.1.7), encoded by GEMOB_RS27770.
- meso-2,6-Diaminoheptanedioate + proton => Carbon dioxide + L-lysine in the cytoplasm. diaminopimelate decarboxylase (EC 4.1.1.20), encoded by GEMOB_RS32165.
- L-lysine <=> (3S)-3,6-Diaminohexanoate in the cytoplasm. Lysine 2,3-aminomutase (EC 5.4.3.2), encoded by GEMOB_RS41440.
- L-2-Amino-6-oxopimelate => Water + proton + 2,3,4,5-Tetrahydrodipicolinate in the cytoplasm. L-2-Amino-6-oxopimelate conversion to 2,3,4,5-Tetrahydrodipicolinate (spontaneous), no gene assigned.

Genes: GEMOB_RS17165, GEMOB_RS32165, GEMOB_RS27770, GEMOB_RS41440